One subsystem of SRR9275420.asm1 (Gibbons-Lab/2021_microbiome_course_data), a genome-scale metabolic model of an organism or community that the file does not name: 6 reactions and 3 genes.
The model file names no subsystems; reactions are grouped by the subsystem or pathway that their identifiers have in BiGG, VMH, KEGG or MetaCyc, so a group may be only a fragment of its pathway.

1. Glycerate kinase
   ATP + (R)-Glycerate => 3-Phospho-D-glycerate + ADP + H+  (cytosol)
   Genes: k141_29_6

2. Glycerophosphodiester phosphodiesterase (Glycerophosphocholine)
   Sn-Glycero-3-phosphocholine + H2O => Choline + Glycerol 3-phosphate + H+  (extracellular space)
   Genes: k141_26_25

3. Glycerophosphodiester phosphodiesterase (Glycerophosphoethanolamine)
   Glycerophosphoglycerol + H2O => Glycerol 3-phosphate + Glycerol + H+  (extracellular space)
   Genes: k141_26_25

4. Glycerophosphodiester phosphodiesterase (Glycerophosphoserine)
   Glycerophosphoserine + H2O => Glycerol 3-phosphate + H+ + L-Serine  (extracellular space)
   Genes: k141_26_25

5. Glycerophosphodiester phosphodiesterase (Glycerophosphoglycerol)
   Glycerophosphoglycerol [extracellular space] + H2O [cytosol] => Glycerol 3-phosphate [cytosol] + Glycerol [cytosol] + H+ [cytosol]
   Genes: k141_26_25

6. NAD diphosphatase, peroxisomal
   H2O + NAD+ <=> AMP + NMN + 2 H+  (cytosol)
   Genes: k141_13_21

Subsystem: Lipid Metabolism